A KEGG organism pathway
Organism: Phytohabitans flavus (Prokaryotes > Bacteria > Actinomycetota > Phytohabitans)
The steps and any description are KEGG's general ones. This genome's genes are matched to them by orthology.

Reaction sequence 1 (genes listed for only part of it)
1. Acetyl-CoA => Malonyl-CoA. ATP + Acetyl-CoA + HCO3- <=> ADP + Orthophosphate + Malonyl-CoA (R00742, EC 6.4.1.2). Catalysed by acetyl-CoA carboxylase, biotin carboxylase subunit: Pflav_069700; acetyl-CoA carboxylase biotin carboxyl carrier protein: Pflav_080600; acetyl-CoA/propionyl-CoA/long-chain acyl-CoA carboxylase, biotin carboxylase, biotin carboxyl carrier protein: Pflav_063670; acetyl-CoA/propionyl-CoA carboxylase carboxyl transferase subunit: accD6_1 (Pflav_007820), Pflav_054690, accD6_2 (Pflav_057170).
2. Malonyl-CoA => Malonyl-[acyl-carrier protein]. Malonyl-CoA + Acyl-carrier protein <=> CoA + Malonyl-[acyl-carrier protein] (R01626, EC 2.3.1.39). Catalysed by [acyl-carrier-protein] S-malonyltransferase: Pflav_054650, Pflav_056960.
3. From the substrate of step 1: Acetyl-CoA => Acetyl-[acyl-carrier protein]. Reaction R01624. No gene is listed for this step.
4. Acetyl-[acyl-carrier protein] + Malonyl-[acyl-carrier protein] => Acetoacetyl-[acp]. Acetyl-[acyl-carrier protein] + Malonyl-[acyl-carrier protein] <=> Acetoacetyl-[acp] + CO2 + Acyl-carrier protein (R04355, EC 2.3.1.179). Catalysed by 3-oxoacyl-[acyl-carrier-protein] synthase II: Pflav_007560, Pflav_008100, Pflav_008170, Pflav_008210, Pflav_008260, Pflav_013330, fabF (Pflav_054680), Pflav_056610, Pflav_056620, Pflav_056890.
* Alternative to steps 3-4: Acetyl-CoA + Malonyl-[acyl-carrier protein] => Acetoacetyl-[acp]. Acetyl-CoA + Malonyl-[acyl-carrier protein] <=> Acetoacetyl-[acp] + CoA + CO2 (R10707, EC 2.3.1.180). Catalysed by 3-oxoacyl-[acyl-carrier-protein] synthase III: Pflav_007490, fabH4 (Pflav_054660).

Reaction sequence 2 (genes listed for only part of it)
1. Palmitoyl-CoA => trans-Hexadec-2-enoyl-CoA. Palmitoyl-CoA + FAD <=> trans-Hexadec-2-enoyl-CoA + FADH2 (R01279, EC 1.3.8.8). Catalysed by long-chain-acyl-CoA dehydrogenase: Pflav_087960.
2. trans-Hexadec-2-enoyl-CoA <=> (S)-3-Hydroxyhexadecanoyl-CoA. (S)-3-Hydroxyhexadecanoyl-CoA <=> trans-Hexadec-2-enoyl-CoA + H2O (R04738, EC 4.2.1.17). Catalysed by enoyl-CoA hydratase: paaG_4 (Pflav_084620).
3. (S)-3-Hydroxyhexadecanoyl-CoA <=> 3-Oxopalmitoyl-CoA. Reaction R04737. No gene is listed for this step.
4. 3-Oxopalmitoyl-CoA <=> Tetradecanoyl-CoA + Acetyl-CoA. Tetradecanoyl-CoA + Acetyl-CoA <=> CoA + 3-Oxopalmitoyl-CoA (R03991, EC 2.3.1.16). Catalysed by acetyl-CoA acyltransferase: fadA_1 (Pflav_071160), fadA_2 (Pflav_088940).
5. Tetradecanoyl-CoA => trans-Tetradec-2-enoyl-CoA. Tetradecanoyl-CoA + FAD <=> trans-Tetradec-2-enoyl-CoA + FADH2 (R03990, EC 1.3.8.8). Catalysed by long-chain-acyl-CoA dehydrogenase: Pflav_087960.
6. trans-Tetradec-2-enoyl-CoA <=> (S)-3-Hydroxytetradecanoyl-CoA. (S)-3-Hydroxytetradecanoyl-CoA <=> trans-Tetradec-2-enoyl-CoA + H2O (R04740, EC 4.2.1.17). Catalysed by enoyl-CoA hydratase: paaG_4.
7. (S)-3-Hydroxytetradecanoyl-CoA <=> 3-Oxotetradecanoyl-CoA. Reaction R04739. No gene is listed for this step.
8. 3-Oxotetradecanoyl-CoA <=> Lauroyl-CoA + Acetyl-CoA. Lauroyl-CoA + Acetyl-CoA <=> CoA + 3-Oxotetradecanoyl-CoA (R03858, EC 2.3.1.16). Catalysed by acetyl-CoA acyltransferase: fadA_1, fadA_2.
9. Lauroyl-CoA => 2-trans-Dodecenoyl-CoA. Lauroyl-CoA + FAD <=> 2-trans-Dodecenoyl-CoA + FADH2 (R03857, EC 1.3.8.8). Catalysed by long-chain-acyl-CoA dehydrogenase: Pflav_087960.
10. 2-trans-Dodecenoyl-CoA <=> (S)-3-Hydroxydodecanoyl-CoA. (S)-3-Hydroxydodecanoyl-CoA <=> 2-trans-Dodecenoyl-CoA + H2O (R04170, EC 4.2.1.17). Catalysed by enoyl-CoA hydratase: paaG_4.
11. (S)-3-Hydroxydodecanoyl-CoA <=> 3-Oxododecanoyl-CoA. Reaction R04741. No gene is listed for this step.
12. 3-Oxododecanoyl-CoA <=> Decanoyl-CoA + Acetyl-CoA. Decanoyl-CoA + Acetyl-CoA <=> CoA + 3-Oxododecanoyl-CoA (R04742, EC 2.3.1.16). Catalysed by acetyl-CoA acyltransferase: fadA_1, fadA_2.
13. Decanoyl-CoA => trans-Dec-2-enoyl-CoA. Decanoyl-CoA + FAD <=> trans-Dec-2-enoyl-CoA + FADH2 (R04754, EC 1.3.8.8). Catalysed by long-chain-acyl-CoA dehydrogenase: Pflav_087960.
14. trans-Dec-2-enoyl-CoA <=> (S)-Hydroxydecanoyl-CoA. (S)-Hydroxydecanoyl-CoA <=> trans-Dec-2-enoyl-CoA + H2O (R04744, EC 4.2.1.17). Catalysed by enoyl-CoA hydratase: paaG_4.
15. (S)-Hydroxydecanoyl-CoA <=> 3-Oxodecanoyl-CoA. Reaction R04743. No gene is listed for this step.
16. 3-Oxodecanoyl-CoA <=> Octanoyl-CoA + Acetyl-CoA. Octanoyl-CoA + Acetyl-CoA <=> CoA + 3-Oxodecanoyl-CoA (R03778, EC 2.3.1.16). Catalysed by acetyl-CoA acyltransferase: fadA_1, fadA_2.
17. Octanoyl-CoA => trans-Oct-2-enoyl-CoA. Octanoyl-CoA + FAD <=> trans-Oct-2-enoyl-CoA + FADH2 (R03777, EC 1.3.8.8). Catalysed by long-chain-acyl-CoA dehydrogenase: Pflav_087960.
18. trans-Oct-2-enoyl-CoA <=> (S)-3-Hydroxyoctanoyl-CoA. (S)-3-Hydroxyoctanoyl-CoA <=> trans-Oct-2-enoyl-CoA + H2O (R04746, EC 4.2.1.17). Catalysed by enoyl-CoA hydratase: paaG_4.
19. (S)-3-Hydroxyoctanoyl-CoA <=> 3-Oxooctanoyl-CoA. Reaction R04745. No gene is listed for this step.
20. 3-Oxooctanoyl-CoA <=> Hexanoyl-CoA + Acetyl-CoA. Hexanoyl-CoA + Acetyl-CoA <=> CoA + 3-Oxooctanoyl-CoA (R04747, EC 2.3.1.16). Catalysed by acetyl-CoA acyltransferase: fadA_1, fadA_2.
21. Hexanoyl-CoA => trans-Hex-2-enoyl-CoA. Hexanoyl-CoA + FAD <=> trans-Hex-2-enoyl-CoA + FADH2 (R04751, EC 1.3.8.8). Catalysed by long-chain-acyl-CoA dehydrogenase: Pflav_087960.
22. trans-Hex-2-enoyl-CoA <=> (S)-Hydroxyhexanoyl-CoA. (S)-Hydroxyhexanoyl-CoA <=> trans-Hex-2-enoyl-CoA + H2O (R04749, EC 4.2.1.17). Catalysed by enoyl-CoA hydratase: paaG_4.
23. (S)-Hydroxyhexanoyl-CoA <=> 3-Oxohexanoyl-CoA. Reaction R04748. No gene is listed for this step.
24. 3-Oxohexanoyl-CoA <=> Butanoyl-CoA + Acetyl-CoA. Acetyl-CoA + Butanoyl-CoA <=> CoA + 3-Oxohexanoyl-CoA (R01177, EC 2.3.1.16, 2.3.1.9). Catalysed by acetyl-CoA C-acetyltransferase: Pflav_071500, Pflav_079710, Pflav_079720, Pflav_084350; acetyl-CoA acyltransferase: fadA_1, fadA_2.
25. Butanoyl-CoA <=> Crotonoyl-CoA. Reaction R01175. No gene is listed for this step.
26. Crotonoyl-CoA <=> (S)-3-Hydroxybutanoyl-CoA. (S)-3-Hydroxybutanoyl-CoA <=> Crotonoyl-CoA + H2O (R03026, EC 4.2.1.17). Catalysed by enoyl-CoA hydratase: paaG_4.
27. (S)-3-Hydroxybutanoyl-CoA <=> Acetoacetyl-CoA. Reaction R01975. No gene is listed for this step.
28. Acetoacetyl-CoA <=> Acetyl-CoA. 2 Acetyl-CoA <=> CoA + Acetoacetyl-CoA (R00238, EC 2.3.1.16, 2.3.1.9). Catalysed by acetyl-CoA C-acetyltransferase: Pflav_071500, Pflav_079710, Pflav_079720, Pflav_084350; acetyl-CoA acyltransferase: fadA_1, fadA_2.

Further reactions
* Acetoacetyl-[acp] => (3R)-3-Hydroxybutanoyl-[acyl-carrier protein]. (3R)-3-Hydroxybutanoyl-[acyl-carrier protein] + NADP+ <=> Acetoacetyl-[acp] + NADPH + H+ (R04533, EC 1.1.1.100). Catalysed by 3-oxoacyl-[acyl-carrier protein] reductase: Pflav_027610, fabG_3 (Pflav_030140), fabG_5 (Pflav_032970), Pflav_034550, Pflav_040900, yjdA (Pflav_040920), Pflav_041030, Pflav_041140, Pflav_043860, fabG_9 (Pflav_046910), Pflav_049420, Pflav_065060, Pflav_069540, fabG_11 (Pflav_071490), fabG_12 (Pflav_081760).
* Butyryl-[acp] + Malonyl-[acyl-carrier protein] => 3-Oxohexanoyl-[acp]. Butyryl-[acp] + Malonyl-[acyl-carrier protein] <=> 3-Oxohexanoyl-[acp] + CO2 + Acyl-carrier protein (R04952, EC 2.3.1.179). Catalysed by 3-oxoacyl-[acyl-carrier-protein] synthase II: Pflav_007560, Pflav_008100, Pflav_008170, Pflav_008210, Pflav_008260, Pflav_013330, fabF, Pflav_056610, Pflav_056620, Pflav_056890.
* 3-Oxohexanoyl-[acp] => (3R)-3-Hydroxyhexanoyl-[acyl-carrier protein]. (3R)-3-Hydroxyhexanoyl-[acyl-carrier protein] + NADP+ <=> 3-Oxohexanoyl-[acp] + NADPH + H+ (R04953, EC 1.1.1.100). Catalysed by 3-oxoacyl-[acyl-carrier protein] reductase: Pflav_027610, fabG_3, fabG_5, Pflav_034550, Pflav_040900, yjdA, Pflav_041030, Pflav_041140, Pflav_043860, fabG_9, Pflav_049420, Pflav_065060, Pflav_069540, fabG_11, fabG_12.
* Hexanoyl-[acp] + Malonyl-[acyl-carrier protein] => 3-Oxooctanoyl-[acp]. Hexanoyl-[acp] + Malonyl-[acyl-carrier protein] <=> 3-Oxooctanoyl-[acp] + CO2 + Acyl-carrier protein (R04957, EC 2.3.1.179). Catalysed by 3-oxoacyl-[acyl-carrier-protein] synthase II: Pflav_007560, Pflav_008100, Pflav_008170, Pflav_008210, Pflav_008260, Pflav_013330, fabF, Pflav_056610, Pflav_056620, Pflav_056890.
* 3-Oxooctanoyl-[acp] => (3R)-3-Hydroxyoctanoyl-[acyl-carrier protein]. (3R)-3-Hydroxyoctanoyl-[acyl-carrier protein] + NADP+ <=> 3-Oxooctanoyl-[acp] + NADPH + H+ (R04536, EC 1.1.1.100). Catalysed by 3-oxoacyl-[acyl-carrier protein] reductase: Pflav_027610, fabG_3, fabG_5, Pflav_034550, Pflav_040900, yjdA, Pflav_041030, Pflav_041140, Pflav_043860, fabG_9, Pflav_049420, Pflav_065060, Pflav_069540, fabG_11, fabG_12.
* Octanoyl-[acp] + Malonyl-[acyl-carrier protein] => 3-Oxodecanoyl-[acp]. Octanoyl-[acp] + Malonyl-[acyl-carrier protein] <=> 3-Oxodecanoyl-[acp] + CO2 + Acyl-carrier protein (R04960, EC 2.3.1.179). Catalysed by 3-oxoacyl-[acyl-carrier-protein] synthase II: Pflav_007560, Pflav_008100, Pflav_008170, Pflav_008210, Pflav_008260, Pflav_013330, fabF, Pflav_056610, Pflav_056620, Pflav_056890.
* 3-Oxodecanoyl-[acp] => (3R)-3-Hydroxydecanoyl-[acyl-carrier protein]. (3R)-3-Hydroxydecanoyl-[acyl-carrier protein] + NADP+ <=> 3-Oxodecanoyl-[acp] + NADPH (R04534, EC 1.1.1.100). Catalysed by 3-oxoacyl-[acyl-carrier protein] reductase: Pflav_027610, fabG_3, fabG_5, Pflav_034550, Pflav_040900, yjdA, Pflav_041030, Pflav_041140, Pflav_043860, fabG_9, Pflav_049420, Pflav_065060, Pflav_069540, fabG_11, fabG_12.
* Decanoyl-[acp] + Malonyl-[acyl-carrier protein] => 3-Oxododecanoyl-[acp]. Decanoyl-[acp] + Malonyl-[acyl-carrier protein] <=> 3-Oxododecanoyl-[acp] + CO2 + Acyl-carrier protein (R04963, EC 2.3.1.179). Catalysed by 3-oxoacyl-[acyl-carrier-protein] synthase II: Pflav_007560, Pflav_008100, Pflav_008170, Pflav_008210, Pflav_008260, Pflav_013330, fabF, Pflav_056610, Pflav_056620, Pflav_056890.
* 3-Oxododecanoyl-[acp] => (3R)-3-Hydroxydodecanoyl-[acyl-carrier protein]. (3R)-3-Hydroxydodecanoyl-[acyl-carrier protein] + NADP+ <=> 3-Oxododecanoyl-[acp] + NADPH + H+ (R04964, EC 1.1.1.100). Catalysed by 3-oxoacyl-[acyl-carrier protein] reductase: Pflav_027610, fabG_3, fabG_5, Pflav_034550, Pflav_040900, yjdA, Pflav_041030, Pflav_041140, Pflav_043860, fabG_9, Pflav_049420, Pflav_065060, Pflav_069540, fabG_11, fabG_12.
* Dodecanoyl-[acyl-carrier protein] + Malonyl-[acyl-carrier protein] => 3-Oxotetradecanoyl-[acp]. Dodecanoyl-[acyl-carrier protein] + Malonyl-[acyl-carrier protein] <=> 3-Oxotetradecanoyl-[acp] + CO2 + Acyl-carrier protein (R04726, EC 2.3.1.179). Catalysed by 3-oxoacyl-[acyl-carrier-protein] synthase II: Pflav_007560, Pflav_008100, Pflav_008170, Pflav_008210, Pflav_008260, Pflav_013330, fabF, Pflav_056610, Pflav_056620, Pflav_056890.
* 3-Oxotetradecanoyl-[acp] => (3R)-3-Hydroxytetradecanoyl-[acyl-carrier protein]. (3R)-3-Hydroxytetradecanoyl-[acyl-carrier protein] + NADP+ <=> 3-Oxotetradecanoyl-[acp] + NADPH + H+ (R04566, EC 1.1.1.100). Catalysed by 3-oxoacyl-[acyl-carrier protein] reductase: Pflav_027610, fabG_3, fabG_5, Pflav_034550, Pflav_040900, yjdA, Pflav_041030, Pflav_041140, Pflav_043860, fabG_9, Pflav_049420, Pflav_065060, Pflav_069540, fabG_11, fabG_12.
* Tetradecanoyl-[acp] + Malonyl-[acyl-carrier protein] => 3-Oxohexadecanoyl-[acp]. Tetradecanoyl-[acp] + Malonyl-[acyl-carrier protein] <=> 3-Oxohexadecanoyl-[acp] + CO2 + Acyl-carrier protein (R04968, EC 2.3.1.179). Catalysed by 3-oxoacyl-[acyl-carrier-protein] synthase II: Pflav_007560, Pflav_008100, Pflav_008170, Pflav_008210, Pflav_008260, Pflav_013330, fabF, Pflav_056610, Pflav_056620, Pflav_056890.
* 3-Oxohexadecanoyl-[acp] => (3R)-3-Hydroxypalmitoyl-[acyl-carrier protein]. (3R)-3-Hydroxypalmitoyl-[acyl-carrier protein] + NADP+ <=> 3-Oxohexadecanoyl-[acp] + NADPH + H+ (R04543, EC 1.1.1.100). Catalysed by 3-oxoacyl-[acyl-carrier protein] reductase: Pflav_027610, fabG_3, fabG_5, Pflav_034550, Pflav_040900, yjdA, Pflav_041030, Pflav_041140, Pflav_043860, fabG_9, Pflav_049420, Pflav_065060, Pflav_069540, fabG_11, fabG_12.
* Hexadecanoic acid => Palmitoyl-CoA. ATP + Hexadecanoic acid + CoA <=> AMP + Palmitoyl-CoA + Diphosphate (R01280, EC 6.2.1.3). Catalysed by long-chain-fatty-acid---CoA ligase: Pflav_003450, fadD_1 (Pflav_053100), fadD_2 (Pflav_065550).
* Hexadecanoyl-[acp] => 3-Oxostearoyl-[acp]. Hexadecanoyl-[acp] + Malonyl-[acyl-carrier protein] <=> 3-Oxostearoyl-[acp] + Acyl-carrier protein + CO2 (R07762, EC 2.3.1.179). Catalysed by 3-oxoacyl-[acyl-carrier-protein] synthase II: Pflav_007560, Pflav_008100, Pflav_008170, Pflav_008210, Pflav_008260, Pflav_013330, fabF, Pflav_056610, Pflav_056620, Pflav_056890.
* 3-Oxostearoyl-[acp] => (3R)-3-Hydroxyoctadecanoyl-[acyl-carrier protein]. 3-Oxostearoyl-[acp] + NADPH + H+ <=> (3R)-3-Hydroxyoctadecanoyl-[acyl-carrier protein] + NADP+ (R07763, EC 1.1.1.100). Catalysed by 3-oxoacyl-[acyl-carrier protein] reductase: Pflav_027610, fabG_3, fabG_5, Pflav_034550, Pflav_040900, yjdA, Pflav_041030, Pflav_041140, Pflav_043860, fabG_9, Pflav_049420, Pflav_065060, Pflav_069540, fabG_11, fabG_12.
* Links Stearoyl-CoA and Oleoyl-CoA. Stearoyl-CoA + 2 Ferrocytochrome b5 + Oxygen + 2 H+ <=> Oleoyl-CoA + 2 Ferricytochrome b5 + 2 H2O (R02222, EC 1.14.19.1). Catalysed by stearoyl-CoA desaturase (Delta-9 desaturase): desC_1 (Pflav_034370), desC_2 (Pflav_064500).

This pathway is Fatty acid metabolism - Phytohabitans flavus.
KEGG pathway pfla01212
Class: Pathway map

Modules complete in this genome
* beta-Oxidation, acyl-CoA synthesis (M00086)
* Fatty acid biosynthesis, initiation (M00082)

Related pathways
* Citrate cycle (TCA cycle)
